A KEGG organism pathway
Organism: Geobacillus sp. WCH70 (Prokaryotes > Bacteria > Bacilli > Geobacillus)
Genes are placed on KEGG's reference pathway by orthology. The organism may not use every step.

[Reactions]
  L-Tyrosine <=> 3-(4-Hydroxyphenyl)pyruvate. L-Tyrosine + 2-Oxoglutarate <=> 3-(4-Hydroxyphenyl)pyruvate + L-Glutamate (R00734, EC 2.6.1.1, 2.6.1.9). Catalysed by aspartate aminotransferase: GWCH70_2112; histidinol-phosphate aminotransferase: GWCH70_2137.
  3,4-Dihydroxyphenylacetaldehyde => 3,4-Dihydroxyphenylacetate. 3,4-Dihydroxyphenylacetaldehyde + NAD+ + H2O <=> 3,4-Dihydroxyphenylacetate + NADH + H+ (R03300, EC 1.2.1.39). Catalysed by phenylacetaldehyde dehydrogenase: GWCH70_0886.
  4-Hydroxyphenylacetaldehyde <=> 4-Hydroxyphenylacetate. 4-Hydroxyphenylacetaldehyde + NAD+ + H2O <=> 4-Hydroxyphenylacetate + NADH + H+ (R02695, EC 1.2.1.39). Catalysed by phenylacetaldehyde dehydrogenase: GWCH70_0886.
  Succinate semialdehyde => Succinate. Succinate semialdehyde + NAD+ + H2O <=> Succinate + NADH + H+ (R00713, EC 1.2.1.16). Catalysed by succinate-semialdehyde dehydrogenase / glutarate-semialdehyde dehydrogenase: GWCH70_0380.
  Succinate semialdehyde => Succinate. Succinate semialdehyde + NADP+ + H2O <=> Succinate + NADPH + H+ (R00714, EC 1.2.1.16, 1.2.1.79). Catalysed by succinate-semialdehyde dehydrogenase / glutarate-semialdehyde dehydrogenase: GWCH70_0380.
  3,4-Dihydroxyphenylethyleneglycol <=> 3,4-Dihydroxymandelaldehyde. 3,4-Dihydroxyphenylethyleneglycol + NAD+ <=> 3,4-Dihydroxymandelaldehyde + NADH + H+ (R04880, EC 1.1.1.1). Catalysed by alcohol dehydrogenase, propanol-preferring: GWCH70_0885.

[Compounds on the reference map, across all species]
Pyruvate; Succinate; L-Tyrosine; Fumarate; Phenol; Acetoacetate; Succinate semialdehyde; 3,4-Dihydroxy-L-phenylalanine; Tyramine; Hydroquinone; Homogentisate; L-Noradrenaline; 2,5-Dihydroxybenzoate; 4-Hydroxyphenylacetate; L-Adrenaline; 4-Coumarate; Dopaquinone; 4-Maleylacetoacetate; 3,5-Diiodo-L-tyrosine; 4-Fumarylacetoacetate; 3,4-Dihydroxyphenylacetate; 3-(4-Hydroxyphenyl)pyruvate; Maleic acid; L-Dopachrome; Thyroxine; Rosmarinate; Maleylpyruvate; N-Methyltyramine; Triiodothyronine; 3-Fumarylpyruvate; 3-Iodo-L-tyrosine; 2-Oxohept-3-enedioate; 4-Chlorophenylacetate; Dopamine; 4-Hydroxyphenylacetaldehyde; (R)-3-(4-Hydroxyphenyl)lactate; 3,4-Dihydroxyphenylacetaldehyde; 3-(3,4-Dihydroxyphenyl)pyruvate; 5-Carboxy-2-oxohept-3-enedioate; 5,6-Dihydroxyindole-2-carboxylate; 5-Carboxymethyl-2-hydroxymuconate; 3-Amino-3-(4-hydroxyphenyl)propanoate; 2-Hydroxy-5-carboxymethylmuconate semialdehyde; 4-(L-Alanin-3-yl)-2-hydroxy-cis,cis-muconate 6-semialdehyde; 5-(L-Alanin-3-yl)-2-hydroxy-cis,cis-muconate 6-semialdehyde; 4-Hydroxyphenylacetyl-CoA; 2-Hydroxy-3-(4-hydroxyphenyl)propenoate; 3,4-Dihydroxyphenylethyleneglycol; 3,4-Dihydroxymandelaldehyde; 5,6-Dihydroxyindole; Indole-5,6-quinone; 3,4-Dihydroxymandelate; 3-Methoxy-4-hydroxyphenylacetaldehyde; Homovanillate; 3-Methoxy-4-hydroxyphenylglycolaldehyde; 3-Methoxy-4-hydroxymandelate; Gentisate aldehyde; 3-Methoxytyramine; L-Metanephrine; L-Normetanephrine; 3-Hydroxyphenylacetate; 3-Methoxy-4-hydroxyphenylethyleneglycol; 4-Hydroxyphenylacetylglutamic acid; p-Hydroxyphenylacetylglycine; 2-Hydroxyhepta-2,4-dienedioate; 2-Carboxy-2,3-dihydro-5,6-dihydroxyindole; 4-Hydroxyphenylethanol; Salidroside; Stizolobate; Stizolobinate; Hordenine; 2,4-Dihydroxyhept-2-enedioate; 3,4-Dihydroxyphenylpropanoate; Cysteinyldopa; Phaeomelanin; Eumelanin; 5,6-Indolequinone-2-carboxylic acid; (R)-3-(3,4-Dihydroxyphenyl)lactate; Atromentin

The pathway described above: Tyrosine metabolism - Geobacillus sp. WCH70
KEGG pathway gwc00350
Class: Metabolism > Amino acid metabolism

[Related pathways]
  Citrate cycle (TCA cycle); Phenylalanine metabolism; Phenylalanine, tyrosine and tryptophan biosynthesis; Pyruvate metabolism; Butanoate metabolism
